Organism: Bos taurus
Category: Metabolic

## Description
A triglyceride (TG, triacylglycerol, TAG, or triacylglyceride) is an ester derived from glycerol and three fatty acids. Triglycerides are the main constituents of body fat in humans and other animals, as well as vegetable fat. They are also present in the blood to enable the bidirectional transference of adipose fat and blood glucose from the liver, and are a major component of human skin oils (Wikipedia). De novo biosynthesis of triglycerides is also known as the phosphatidic acid pathway, and it is mainly associated with the liver and adipose tissue. All membrane-localized enzymes are coloured dark green in the image. First, dihydroxyacetone phosphate (or glycerone phosphate) from glycolysis is used by the cytosolic enzyme glycerol-3-phosphate dehydrogenase [NAD(+)] to synthesize sn-glycerol 3-phosphate. Second, the mitochondrial outer membrane enzyme glycerol-3-phosphate acyltransferase esterifies an acyl-group to the sn-1 position of sn-glycerol 3-phosphate to form 1-acyl-sn-glycerol 3-phosphate (lysophosphatidic acid or LPA). The next three steps are localized to the endoplasmic reticulum membrane. The enzyme 1-acyl-sn-glycerol-3-phosphate acyltransferase converts LPA into phosphatidic acid (1,2-diacyl-sn-glycerol 3-phosphate) by esterifying an acyl-group to the sn-2 position of the glycerol backbone. Next, magnesium-dependent phosphatidate phosphatase catalyzes the conversion of phosphatidic acid into diacylglycerol. Last, the enzyme diacylglycerol O-acyltransferase synthesizes triacylglycerol from diacylglycerol and a fatty acyl-CoA.

## Reactions and transport
1. NADH + Dihydroxyacetone phosphate + Hydrogen Ion => NAD + Glycerol 3-phosphate; enzyme: Glycerol-3-phosphate dehydrogenase [NAD(+)], cytoplasmic (GPD1)
2. Isoeicosanoyl-CoA + Glycerol 3-phosphate => Coenzyme A + LPA(i-20:0/0:0); enzyme: Dihydroxyacetone phosphate acyltransferase (GNPAT)
3. Transport: LPA(i-20:0/0:0) [Mitochondrial Outer Membrane] => LPA(i-20:0/0:0) [Endoplasmic Reticulum Membrane]
4. LPA(i-20:0/0:0) + Stearoyl-CoA => Coenzyme A + PA(i-20:0/18:0); enzyme: 1-acyl-sn-glycerol-3-phosphate acyltransferase alpha (AGPAT1)
5. PA(i-20:0/18:0) + Water => DG(i-20:0/18:0/0:0) + Phosphate; enzyme: Lipin 1 (LPIN1)
6. Anteisopentadecanoyl-CoA + DG(i-20:0/18:0/0:0) => Coenzyme A + TG(i-20:0/18:0/a-15:0); enzyme: Diacylglycerol O-acyltransferase 1 (DGAT1)

## Linked pathways
Glycolysis via Dihydroxyacetone phosphate

## Proteins
Glycerol-3-phosphate dehydrogenase [NAD(+)], cytoplasmic (GPD1, Q5EA88); Dihydroxyacetone phosphate acyltransferase (GNPAT, A4IF87); Lipin 1 (LPIN1, E1BPE8); Diacylglycerol O-acyltransferase 1 (DGAT1, Q8MK44); 1-acyl-sn-glycerol-3-phosphate acyltransferase alpha (AGPAT1, Q95JH2)

## Metabolites
Anteisopentadecanoyl-CoA; Coenzyme A; DG(i-20:0/18:0/0:0); Dihydroxyacetone phosphate; Glycerol 3-phosphate; Hydrogen Ion; Isoeicosanoyl-CoA; LPA(i-20:0/0:0); NAD; NADH; PA(i-20:0/18:0); Phosphate; Stearoyl-CoA; TG(i-20:0/18:0/a-15:0); Water

Pathway: De Novo Triacylglycerol Biosynthesis TG(i-20:0/18:0/a-15:0) (SMP0111129, PW112172)